Generated from BioCyc Pathway/Genome Database (eriwitt/SBMLComp): stearate biosynthesis III (fungi)
Organism: an organism or community that the file does not name
3 reactions and 4 genes.
The model file names no subsystems; reactions are grouped by the subsystem or pathway that their identifiers have in BiGG, VMH, KEGG or MetaCyc, so a group may be only a fragment of its pathway.

1. RXN3O-5304, EC 2.3.1.86, 2.3.1.-
   a stearoyl-[acp] + coenzyme A ⇌ stearoyl-CoA + a holo-[acyl-carrier protein]  (CCO-CYTOSOL)
   Genes: (SFUM_RS04515) or (SFUM_RS05845)

2. Hexadecanoyl-[acyl-carrier-protein]:malonyl-[acyl-carrier-protein]  C-acyltransferase, EC 2.3.1.41, 2.3.1.86, 2.3.1.179
   a palmitoyl-[acp] + a malonyl-[acp] + H+ ⇌ a 3-oxo-stearoyl-[acp] + CO2 + a holo-[acyl-carrier protein]  (CCO-CYTOSOL)
   Genes: (SFUM_RS00605) or (SFUM_RS04515) or (SFUM_RS04845) or (SFUM_RS05845)

3. Enoyl-[acyl-carrier-protein] reductase [NADH], EC 1.3.1.10, 2.3.1.86
   a stearoyl-[acp] + NADP+ ⇌ a trans-octadec-2-enoyl-[acp] + NADPH + H+  (CCO-CYTOSOL)
   Genes: (SFUM_RS05845) or (SFUM_RS04515)